Pseudomonas_E_iridis_S13_bc10_testmultiplegenomes (TheMEMOLab/SalmonMicrobialGenomeAtlas_SMGA): Histidine metabolism
Organism: an organism or community that the file does not name
17 reactions and 24 genes.

1. ATP phosphoribosyltransferase (ATPPRT), EC 2.4.2.17
   ATP + 5-Phospho-alpha-D-ribose 1-diphosphate => Diphosphate + 1-(5-Phosphoribosyl)-ATP  (cytosol)
   Genes: Pseudomonas_E_iridis_S13_bc10__testmultiplegenomes.RAST.CDS.3928 or Pseudomonas_E_iridis_S13_bc10__testmultiplegenomes.RAST.CDS.3584

2. phosphoribosyl-ATP pyrophosphatase (PRATPP), EC 3.6.1.31
   H2O + 1-(5-Phosphoribosyl)-ATP => H+ + Diphosphate + 1-(5-Phosphoribosyl)-AMP  (cytosol)
   Genes: Pseudomonas_E_iridis_S13_bc10__testmultiplegenomes.RAST.CDS.4095

3. phosphoribosyl-AMP cyclohydrolase (PRAMPC), EC 3.5.4.19
   H2O + 1-(5-Phosphoribosyl)-AMP => 1-(5-Phosphoribosyl)-5-[(5-phosphoribosylamino)methylideneamino]imidazole-4-carboxamide  (cytosol)
   Genes: Pseudomonas_E_iridis_S13_bc10__testmultiplegenomes.RAST.CDS.4094

4. 1-(5-phosphoribosyl)-5-[(5-phosphoribosylamino)methylideneamino)imidazole-4-carboxamide isomerase (PRMICI), EC 5.3.1.16
   1-(5-Phosphoribosyl)-5-[(5-phosphoribosylamino)methylideneamino]imidazole-4-carboxamide <=> 5-[(5-phospho-1-deoxyribulos-1-ylamino)methylideneamino]-1-(5-phosphoribosyl)imidazole-4-carboxamide  (cytosol)
   Genes: Pseudomonas_E_iridis_S13_bc10__testmultiplegenomes.RAST.CDS.4156

5. Imidazole-glycerol-3-phosphate synthase (IG3PS), EC 2.4.2.-, 4.1.3.-, 4.3.2.
   L-glutamine + 5-[(5-phospho-1-deoxyribulos-1-ylamino)methylideneamino]-1-(5-phosphoribosyl)imidazole-4-carboxamide => 5-Amino-1-(5-Phospho-D-ribosyl)imidazole-4-carboxamide + D-erythro-1-(Imidazol-4-yl)glycerol 3-phosphate + L-glutamate + H+  (cytosol)
   Genes: Pseudomonas_E_iridis_S13_bc10__testmultiplegenomes.RAST.CDS.4158 or Pseudomonas_E_iridis_S13_bc10__testmultiplegenomes.RAST.CDS.4155

6. imidazoleglycerol-phosphate dehydratase (IGPDH), EC 4.2.1.19
   D-erythro-1-(Imidazol-4-yl)glycerol 3-phosphate => H2O + 3-(Imidazol-4-yl)-2-oxopropyl phosphate  (cytosol)
   Genes: Pseudomonas_E_iridis_S13_bc10__testmultiplegenomes.RAST.CDS.4159

7. Histidinol-phosphate aminotransferase (EC 2.6.1.9) (HSTPTr)
   2-Oxoglutarate + L-Histidinol phosphate <=> L-glutamate + 3-(Imidazol-4-yl)-2-oxopropyl phosphate  (cytosol)
   Genes: Pseudomonas_E_iridis_S13_bc10__testmultiplegenomes.RAST.CDS.3582 and Pseudomonas_E_iridis_S13_bc10__testmultiplegenomes.RAST.CDS.419

8. Nforglu[c] amidohydrolase (NFORGLUAH), EC 3.5.1.68
   H2O + N-Formyl-L-glutamate <=> Formate + L-glutamate  (cytosol)
   Genes: Pseudomonas_E_iridis_S13_bc10__testmultiplegenomes.RAST.CDS.4109

9. histidinol-phosphatase (HISTP), EC 3.1.3.15
   H2O + L-Histidinol phosphate => L-Histidinol + phosphate  (cytosol)
   Genes: Pseudomonas_E_iridis_S13_bc10__testmultiplegenomes.RAST.CDS.4439

10. L-histidinol:NAD+ oxidoreductase (HISTDOX)
   L-Histidinol + NAD+ <=> H+ + L-Histidinal + NADH  (cytosol)
   Genes: Pseudomonas_E_iridis_S13_bc10__testmultiplegenomes.RAST.CDS.3583

11. L-histidinal:NAD+ oxidoreductase (HISTLOX)
   H2O + L-Histidinal + NAD+ => 2 H+ + L-histidine + NADH  (cytosol)
   Genes: Pseudomonas_E_iridis_S13_bc10__testmultiplegenomes.RAST.CDS.3583

12. Histidase (HISD)
   L-histidine => Ammonium + Urocanate  (cytosol)
   Genes: Pseudomonas_E_iridis_S13_bc10__testmultiplegenomes.RAST.CDS.4112 or Pseudomonas_E_iridis_S13_bc10__testmultiplegenomes.RAST.CDS.4111

13. Urocanase (URCN), EC 4.2.1.49
   H2O + Urocanate => 4-Imidazolone-5-propanoate  (cytosol)
   Genes: Pseudomonas_E_iridis_S13_bc10__testmultiplegenomes.RAST.CDS.4117

14. Imidazolonepropionase (IZPN), EC 3.5.2, 3.5.2.7
   4-Imidazolone-5-propanoate + H2O => N-Formimidoyl-L-glutamate + H+  (cytosol)
   Genes: Pseudomonas_E_iridis_S13_bc10__testmultiplegenomes.RAST.CDS.4110

15. N-Formimino-L-glutamate iminohydrolase (NFLGLNH)
   N-Formimidoyl-L-glutamate + H2O + H+ <=> N-Formyl-L-glutamate + Ammonium  (cytosol)
   Genes: Pseudomonas_E_iridis_S13_bc10__testmultiplegenomes.RAST.CDS.4120

16. Imidazole Acetaldeyde Dehydrogenase (IMACTD), EC 1.2.1.3
   H2O + imidazole-4-acetaldehyde + NAD+ => 2 H+ + imidazol-4-ylacetate + NADH  (cytosol)
   Genes: Pseudomonas_E_iridis_S13_bc10__testmultiplegenomes.RAST.CDS.4892 or Pseudomonas_E_iridis_S13_bc10__testmultiplegenomes.RAST.CDS.1137 or Pseudomonas_E_iridis_S13_bc10__testmultiplegenomes.RAST.CDS.5273 or Pseudomonas_E_iridis_S13_bc10__testmultiplegenomes.RAST.CDS.4705

17. iad[c] amidohydrolase (INHINDH)
   H2O + Indole-3-acetamide => indole-3-acetate + Ammonium  (cytosol)
   Genes: Pseudomonas_E_iridis_S13_bc10__testmultiplegenomes.RAST.CDS.5696 or Pseudomonas_E_iridis_S13_bc10__testmultiplegenomes.RAST.CDS.5080